Cardiolipin Biosynthesis CL(8:0/12:0/19:0/a-25:0) (SMP0305074)

Organism: Mus musculus
Category: Metabolite Pathway / Metabolic

Summary:
Cardiolipin (CL) is an important component of the inner mitochondrial membrane where it constitutes about 20% of the total lipid composition. It is essential for the optimal function of numerous enzymes that are involved in mitochondrial energy metabolism (Wikipedia). Cardiolipin biosynthesis occurs mainly in the mitochondria, but there also exists an alternative synthesis route for CDP-diacylglycerol that takes place in the endoplasmic reticulum. This second route may supplement this pathway. All membrane-localized enzymes are coloured dark green in the image. First, dihydroxyacetone phosphate (or glycerone phosphate) from glycolysis is used by the cytosolic enzyme glycerol-3-phosphate dehydrogenase [NAD(+)] to synthesize sn-glycerol 3-phosphate. Second, the mitochondrial outer membrane enzyme glycerol-3-phosphate acyltransferase esterifies an acyl-group to the sn-1 position of sn-glycerol 3-phosphate to form 1-acyl-sn-glycerol 3-phosphate (lysophosphatidic acid or LPA). Third, the enzyme 1-acyl-sn-glycerol-3-phosphate acyltransferase converts LPA into phosphatidic acid (PA or 1,2-diacyl-sn-glycerol 3-phosphate) by esterifying an acyl-group to the sn-2 position of the glycerol backbone. PA is then transferred to the inner mitochondrial membrane to continue cardiolipin synthesis. Fourth, magnesium-dependent phosphatidate cytidylyltransferase catalyzes the conversion of PA into CDP-diacylglycerol. Fifth, CDP-diacylglycerol--glycerol-3-phosphate 3-phosphatidyltransferase synthesizes phosphatidylglycerophosphate (PGP). Sixth, phosphatidylglycerophosphatase and protein-tyrosine phosphatase dephosphorylates PGP to form phosphatidylglycerol (PG). Last, cardiolipin synthase catalyzes the synthesis of cardiolipin by transferring a phosphatidyl group from a second CDP-diacylglycerol to PG. It requires a divalent metal cation cofactor.

References:
PMID 3027100, PMID 3755721, PMID 3015943, PMID 1721057, PMID 16682971, PMID 16141072